One subsystem of Lactobacillus plantarum strain RI-012 (Tjmoutinho/Lactobacillus), a genome-scale metabolic model of Lactiplantibacillus plantarum: 7 reactions and 4 genes.
The model file names no subsystems; reactions are grouped by the subsystem or pathway that their identifiers have in BiGG, VMH, KEGG or MetaCyc, so a group may be only a fragment of its pathway.

reaction | equation | compartment | EC | gene rule | PMID
N6-Acetyl-LL-2,6-diaminoheptanedioate amidohydrolase | H2O + N-acetyl-LL-2,6-diaminopimelate ⇌ Acetate + LL-2,6-Diaminopimelate | cytosol | 3.5.1.47 | 1590_._359_._peg_._620 | -
LL-2,6-Diaminoheptanedioate 2-epimerase | LL-2,6-Diaminopimelate ⇌ meso-2,6-Diaminopimelate | cytosol | 5.1.1.7 | 1590_._359_._peg_._1293 | -
meso-2,6-diaminoheptanedioate carboxy-lyase (L-lysine-forming) | H+ + meso-2,6-Diaminopimelate ⇌ CO2 + L-Lysine | cytosol | 4.1.1.20 | 1590_._359_._peg_._1807 | -
UDP-N-acetylmuramoyl-L-alanyl-D-glutamate:(L)-meso-2,6-diaminoheptanedioate gamma-ligase (ADP-forming) | ATP + meso-2,6-Diaminopimelate + UDP-N-acetylmuramoyl-L-alanyl-D-glutamate → ADP + Phosphate + H+ + UDP-N-acetylmuramoyl-L-alanyl-D-gamma-glutamyl-meso-2-6-diaminopimelate | cytosol | 6.3.2.13 | - | -
UDP-N-acetylmuramoyl-L-alanyl-D-glutamyl-meso-2,6-diaminoheptanedioate:D-alanyl-D-alanine ligase(ADP-forming) | ATP + Ala-Ala + UDP-N-acetylmuramoyl-L-alanyl-D-gamma-glutamyl-meso-2-6-diaminopimelate → ADP + Phosphate + H+ + UDP-N-acetylmuramoyl-L-alanyl-D-glutamyl-6-carboxy-L-lysyl-D-alanyl- D-alanine | cytosol | 6.3.2.10, 6.3.2.15 | - | -
rxn03012 | L-2-Amino-6-oxopimelate → H2O + H+ + tetrahydrodipicolinate | cytosol | 3.5.99.- | - | -
Acetyl-CoA:L-2,3,4,5-tetrahydrodipicolinate N2-acetyltransferase | H2O + Acetyl-CoA + tetrahydrodipicolinate ⇌ CoA + L-2-Acetamido-6-oxopimelate | cytosol | 2.3.1.89 | 1590_._359_._peg_._619 | -

Subsystem: Lysine biosynthesis